Peptidoglycan biosynthesis in Porphyromonas gingivalis ATCC 33277
Subsystem of KBase model GCF_000010505.1, a genome-scale metabolic model of Porphyromonas gingivalis ATCC 33277. It holds 5 reactions and 3 genes.
The model file names no subsystems; reactions are grouped by the subsystem or pathway that their identifiers have in BiGG, VMH, KEGG or MetaCyc, so a group may be only a fragment of its pathway.

1. Undecaprenyl-diphosphate phosphohydrolase, EC 3.6.1.27
   H2O + Bactoprenyl diphosphate -> Phosphate + 2 H+ + Undecaprenylphosphate  (cytosol)
   Genes: PGN_RS02705
   KEGG R05627

2. UDPMurAc(oyl-L-Ala-D-gamma-Glu-L-Lys-D-Ala-D-Ala):undecaprenyl-phosphate phospho-N-acetylmuramoyl-pentapeptide-transferase, EC 2.7.8.13
   Undecaprenylphosphate + UDPMurAc(oyl-L-Ala-D-gamma-Glu-L-Lys-D-Ala-D-Ala) <-> UMP + MurAc(oyl-L-Ala-D-gamma-Glu-L-Lys-D-Ala-D-Ala)-diphospho- undecaprenol  (cytosol)
   Genes: mraY
   KEGG R05629

3. UDP-N-acetylmuramoyl-L-alanyl-gamma-D-glutamyl-meso-2,6-diaminopimeloyl-D-alanyl-D-alanine:undecaprenyl-phosphate phospho-N-acetylmuramoyl-pentapeptide-transferase, EC 2.7.8.13
   Undecaprenylphosphate + UDP-N-acetylmuramoyl-L-alanyl-D-glutamyl-6-carboxy-L-lysyl-D-alanyl- D-alanine <-> UMP + Undecaprenyl-diphospho-N-acetylmuramoyl-L-alanyl-D-glutamyl-meso-2-6-diaminopimeloyl-D-alanyl-D-alanine  (cytosol)
   Genes: mraY
   KEGG R05630

4. UDP-N-acetyl-D-glucosamine:undecaprenyl-diphospho-N-acetylmuramoyl-L-alanyl-gamma-D-glutamyl-meso-2,6-diaminopimeloyl-D-alanyl-D-alanine 4-beta-N-acetylglucosaminlytransferase, EC 2.4.1.227
   UDP-N-acetylglucosamine + Undecaprenyl-diphospho-N-acetylmuramoyl-L-alanyl-D-glutamyl-meso-2-6-diaminopimeloyl-D-alanyl-D-alanine <-> UDP + Undecaprenyl-diphospho-N-acetylmuramoyl--N-acetylglucosamine-L-ala-D-glu-meso-2-6-diaminopimeloyl-D-ala-D-ala  (cytosol)
   Genes: murG
   KEGG R05032

5. UDP-N-acetyl-D-glucosamine:N-acetyl-alpha-D-muramyl(oyl-L-Ala-gamma-D-Glu-L-Lys-D-Ala-D-Ala)-diphosphoundecaprenol 4-beta-N-acetylglucosaminlytransferase, EC 2.4.1.227
   UDP-N-acetylglucosamine + MurAc(oyl-L-Ala-D-gamma-Glu-L-Lys-D-Ala-D-Ala)-diphospho- undecaprenol <-> UDP + Undecaprenyl-diphospho-N-acetylmuramoyl-(N-acetylglucosamine)-L-alanyl-gamma-D-glutamyl-L-lysyl-D-alanyl-D-alanine  (cytosol)
   Genes: murG
   KEGG R05662

Genes: murG, mraY, PGN_RS02705